PWY-8440 in an organism or community that the file does not name
Subsystem of TRUNC_050 (petemeng/metagenomics-best-practices), a genome-scale metabolic model of an organism or community that the file does not name. It holds 13 reactions and 3 genes.

1. Adenosine:phosphate alpha-D-ribosyltransferase, EC 2.4.2.1
   Phosphate + Adenosine <-> Adenine + Ribose 1-phosphate  (cytosol)
   Genes: TRUNC_050__k141_45374_24

2. Deoxyadenosine:orthophosphate ribosyltransferase, EC 2.4.2.1
   Phosphate + Deoxyadenosine <-> Adenine + deoxyribose-1-phosphate  (cytosol)
   Genes: TRUNC_050__k141_45374_24

3. Deoxyguanosine:orthophosphate ribosyltransferase, EC 2.4.2.1
   Phosphate + Deoxyguanosine <-> Guanine + deoxyribose-1-phosphate  (cytosol)
   Genes: TRUNC_050__k141_45374_24

4. guanosine:phosphate alpha-D-ribosyltransferase, EC 2.4.2.1
   Phosphate + Guanosine <-> Ribose 1-phosphate + Guanine  (cytosol)
   Genes: TRUNC_050__k141_45374_24

5. inosine:phosphate alpha-D-ribosyltransferase, EC 2.4.2.1
   Phosphate + Inosine <-> Ribose 1-phosphate + HYXN  (cytosol)
   Genes: TRUNC_050__k141_45374_24

6. Deoxyinosine:orthophosphate ribosyltransferase, EC 2.4.2.1
   Phosphate + Deoxyinosine <-> HYXN + deoxyribose-1-phosphate  (cytosol)
   Genes: TRUNC_050__k141_45374_24

7. deoxyuridine:orthophosphate 2-deoxy-D-ribosyltransferase, EC 2.4.2.1
   Phosphate + Deoxyuridine <-> deoxyribose-1-phosphate + Uracil  (cytosol)
   Genes: TRUNC_050__k141_45374_24

8. purine-nucleoside:phosphate ribosyltransferase, EC 2.4.2.1
   Phosphate + Nebularine <-> Ribose 1-phosphate + Purine  (cytosol)
   Genes: TRUNC_050__k141_45374_24

9. L-Fuculose-1-phosphate lactaldehyde-lyase, EC 4.1.2.17
   L-Fuculose1-phosphate <-> Glycerone-phosphate + L-Lactaldehyde  (cytosol)
   Genes: TRUNC_050__k141_20443_86

10. N-Ribosylnicotinamide:orthophosphate ribosyltransferase, EC 2.4.2.1
   Phosphate + N-Ribosylnicotinamide -> H+ + Ribose 1-phosphate + Nicotinamide  (cytosol)
   Genes: TRUNC_050__k141_45374_24

11. Nicotinate D-ribonucleoside:orthophosphate ribosyltransferase, EC 2.4.2.1
   Phosphate + Nicotinate D-ribonucleoside -> H+ + Ribose 1-phosphate + Niacin  (cytosol)
   Genes: TRUNC_050__k141_45374_24

12. Xanthosine:orthophosphate ribosyltransferase, EC 2.4.2.1
   Phosphate + Xanthosine -> Ribose 1-phosphate + XAN  (cytosol)
   Genes: TRUNC_050__k141_45374_24

13. ribose 1,5-bisphosphate isomerase, EC 5.3.1.29
   Ribose 1,5-bisphosphate <-> 2 H+ + D-Ribulose 1,5-bisphosphate  (cytosol)
   Genes: TRUNC_050__k141_10972_75